A KEGG organism pathway
Organism: Polaromonas sp. SP1 (Prokaryotes > Bacteria > Betaproteobacteria > Polaromonas)
Genes are placed on KEGG's reference pathway by orthology. The organism may not use every step.

## Interactions and regulation (reference wiring, genes placed by orthology)
DT070_03975 [cqsA] is linked to DT070_03965 [cqsS] via CAI-1.
DT070_02690 [glrK] activates DT070_02700 [glrR] by phosphorylation.

## Genes
DT070_03975: quorum-sensing autoinducer synthase [K10915; EC 2.3.-.-]
DT070_03965: sensor histidine kinase [K10916; EC 2.7.13.3, 3.1.3.-]
DT070_18030: RNA chaperone Hfq [K03666]
DT070_08535: anthranilate synthase component I [K01657; EC 4.1.3.27]
DT070_08525: aminodeoxychorismate/anthranilate synthase component II [K01658; EC 4.1.3.27]
DT070_07710: glycosyltransferase family 2 protein [K12990; EC 2.4.1.-]
DT070_02810: 3-deoxy-7-phosphoheptulonate synthase [K01626; EC 2.5.1.54]
DT070_13295: PhzF family phenazine biosynthesis protein [K06998; EC 5.3.3.17]
DT070_02690: sensor histidine kinase [K07711; EC 2.7.13.3]
DT070_02700: response regulator [K07715]
DT070_04320: two-component system response regulator KdpE [K07667]
DT070_03240: ABC transporter substrate-binding protein [K02055]
DT070_03260: ABC transporter permease [K02053]
DT070_03265: ABC transporter permease [K02054]
DT070_03270: ABC transporter ATP-binding protein [K02052]
DT070_01365: ABC transporter substrate-binding protein [K01999]
DT070_03135: ABC transporter substrate-binding protein [K01999]
DT070_03900: ABC transporter substrate-binding protein [K01999]
DT070_04080: ABC transporter permease [K01999]
DT070_04395: ABC transporter permease [K01999]
DT070_06250: ABC transporter substrate-binding protein [K01999]
DT070_06325: ABC transporter substrate-binding protein [K01999]
DT070_09775: amino acid ABC transporter substrate-binding protein [K01999]
DT070_11570: branched-chain amino acid ABC transporter substrate-binding protein [K01999]
DT070_13525: branched-chain amino acid ABC transporter substrate-binding protein [K01999]
DT070_13720: branched-chain amino acid ABC transporter substrate-binding protein [K01999]
DT070_15890: ABC transporter substrate-binding protein [K01999]
DT070_16300: branched-chain amino acid ABC transporter substrate-binding protein [K01999]
DT070_17065: branched-chain amino acid ABC transporter substrate-binding protein [K01999]
DT070_17700: ABC transporter permease [K01999]
DT070_20780: amino acid ABC transporter substrate-binding protein [K01999]
DT070_01360: branched-chain amino acid ABC transporter permease [K01997]
DT070_03110: branched-chain amino acid ABC transporter permease [K01997]
DT070_04085: branched-chain amino acid ABC transporter permease [K01997]
DT070_04385: branched-chain amino acid ABC transporter permease [K01997]
DT070_06320: branched-chain amino acid ABC transporter permease [K01997]
DT070_09780: branched-chain amino acid ABC transporter permease [K01997]
DT070_11585: branched-chain amino acid ABC transporter permease [K01997]
DT070_14670: ABC transporter permease [K01997, K01998]
DT070_17060: branched-chain amino acid ABC transporter permease [K01997]
DT070_17710: branched-chain amino acid ABC transporter permease [K01997]
DT070_20775: branched-chain amino acid ABC transporter permease [K01997]
DT070_01355: branched-chain amino acid ABC transporter permease [K01998]
DT070_03115: branched-chain amino acid ABC transporter permease [K01998]
DT070_04090: branched-chain amino acid ABC transporter permease [K01998]
DT070_04390: branched-chain amino acid ABC transporter permease [K01998]
DT070_06345: branched-chain amino acid ABC transporter permease [K01998]
DT070_09785: ATP-binding cassette domain-containing protein [K01995, K01998]
DT070_11590: ABC transporter ATP-binding protein [K01998]
DT070_17055: branched-chain amino acid ABC transporter permease [K01998]
DT070_17720: branched-chain amino acid ABC transporter permease [K01998]
DT070_20770: branched-chain amino acid ABC transporter permease [K01998]
DT070_01350: ABC transporter ATP-binding protein [K01995]
DT070_03120: ABC transporter ATP-binding protein [K01995]
DT070_04070: ABC transporter ATP-binding protein [K01995]
DT070_04380: ABC transporter ATP-binding protein [K01995]
DT070_06350: ABC transporter ATP-binding protein [K01995]
DT070_11595: ABC transporter ATP-binding protein [K01995]
DT070_14675: ABC transporter ATP-binding protein [K01995]
DT070_17050: ABC transporter ATP-binding protein [K01995]
DT070_17725: ABC transporter ATP-binding protein [K01995]
DT070_20765: ABC transporter ATP-binding protein [K01995]
DT070_01345: ABC transporter ATP-binding protein [K01996]
DT070_03125: ABC transporter ATP-binding protein [K01996]
DT070_04075: ABC transporter ATP-binding protein [K01996]
DT070_04400: ABC transporter ATP-binding protein [K01996]
DT070_06355: ABC transporter ATP-binding protein [K01996]
DT070_09790: ABC transporter ATP-binding protein [K01996]
DT070_11600: ABC transporter ATP-binding protein [K01996]
DT070_14680: ABC transporter ATP-binding protein [K01996]
DT070_17045: ABC transporter ATP-binding protein [K01996]
DT070_17730: ABC transporter ATP-binding protein [K01996]
DT070_20760: ABC transporter ATP-binding protein [K01996]
DT070_03960: LuxR family transcriptional regulator [K19666]
DT070_03130: long-chain fatty acid--CoA ligase [K01897; EC 6.2.1.3]
DT070_03730: long-chain-fatty-acid--CoA ligase [K01897; EC 6.2.1.3]
DT070_04375: long-chain fatty acid--CoA ligase [K01897; EC 6.2.1.3]
DT070_09040: long-chain fatty acid--CoA ligase [K01897; EC 6.2.1.3]
DT070_04370: Crp/Fnr family transcriptional regulator [K10914]
DT070_06550: Crp/Fnr family transcriptional regulator [K10914]
DT070_09070: Crp/Fnr family transcriptional regulator [K10914]
DT070_11545: Crp/Fnr family transcriptional regulator [K10914]
DT070_17075: Crp/Fnr family transcriptional regulator [K10914]
DT070_17630: Crp/Fnr family transcriptional regulator [K10914]
ribD (DT070_20155): bifunctional diaminohydroxyphosphoribosylaminopyrimidine deaminase/5-amino-6-(5-phosphoribosylamino)uracil reductase RibD [K11752; EC 3.5.4.26, 1.1.1.193]
DT070_15295: RND transporter [K18139]
DT070_19835: multidrug transporter [K18139]
DT070_01675: ABC transporter substrate-binding protein [K02035]
DT070_09630: ABC transporter substrate-binding protein [K02035]
DT070_12825: ABC transporter substrate-binding protein [K02035]
DT070_09635: ABC transporter permease [K02033]
DT070_12830: ABC transporter permease [K02033]
DT070_09640: ABC transporter permease [K02034]
DT070_12820: ABC transporter permease [K02034]
DT070_09645: ABC transporter ATP-binding protein [K02031]
DT070_12815: ABC transporter ATP-binding protein [K02031]
DT070_09650: ATP-binding cassette domain-containing protein [K02032]
DT070_12810: ATP-binding cassette domain-containing protein [K02032]
DT070_06800: membrane protein insertase YidC [K03217]
DT070_08580: preprotein translocase subunit SecE [K03073]
DT070_13750: preprotein translocase subunit SecG [K03075]
DT070_04525: preprotein translocase subunit SecY [K03076]
DT070_07945: preprotein translocase subunit YajC [K03210]
DT070_10475: preprotein translocase subunit SecA [K03070; EC 7.4.2.8]
DT070_02170: signal recognition particle-docking protein FtsY [K03110]
DT070_10790: protein-export chaperone SecB [K03071]
DT070_02715: signal recognition particle protein [K03106; EC 3.6.5.4]
DT070_05620: Crp/Fnr family transcriptional regulator
DT070_06825: cyclic nucleotide-binding domain-containing protein
DT070_11640: tandem-95 repeat protein

Name of this pathway: Quorum sensing - Polaromonas sp. SP1
KEGG pathway pos02024
Class: Cellular Processes > Cellular community - prokaryotes

Quorum sensing (QS) is a regulatory system that allows bacteria to share information about cell density and adjust gene expression accordingly. All QS bacteria produce and release chemical signal molecules called autoinducers (AIs) that increase in concentration as a function of cell density. The most commonly studied AIs belong to one of the following three categories: acylated homoserine lactones, also referred to as AI-1, used by Gram-negative bacteria; peptide signals, used by Gram-positive bacteria; and AI-2, used by both Gram-negative and Gram-positive bacteria. QS can be divided into at least 4 steps: production of AIs by the bacterial cell; release of AIs, either actively or passively, into the surrounding environment; recognition of AIs by specific receptors; and leading to changes in gene regulation once they exceed a threshold concentration. The processes controlled by QS include virulence, competence, conjugation, antibiotic production, motility, sporulation, and biofilm formation.
